# RNA polymerase - Enterobacter sp. JJBC
KEGG pathway entj03020
Organism: Enterobacter sp. JJBC (Prokaryotes > Bacteria > Enterobacteria > Enterobacter)
Projected from a reference pathway through KEGG orthologs, so not all of it need apply to this organism.
Only part of this genome's gene assignments is listed here.
Class: Genetic Information Processing > Transcription

Genes
rpoA (RY075_21060): DNA-directed RNA polymerase subunit alpha [K03040; EC 2.7.7.6]
rpoB (RY075_01320): DNA-directed RNA polymerase subunit beta [K03043; EC 2.7.7.6]
rpoC (RY075_01325): DNA-directed RNA polymerase subunit beta' [K03046; EC 2.7.7.6]
rpoZ (RY075_00610): DNA-directed RNA polymerase subunit omega [K03060; EC 2.7.7.6]
